AGORA2 Staphylococcus aureus M0415: Pentose and glucuronate interconversions
Organism: Staphylococcus aureus M0415
3 reactions and 3 genes.

reaction | equation | compartment | EC | gene rule | PMID
ABTOXy: L-arabinitol:NADP oxidoreductase | L-arabinitol + NADP+ <=> L-arabinose + H+ + NADPH | cytosol | 1.1.1.21 | B963_RS10645 or B963_RS16270 | -
RB5PE: L-ribulose-5-phosphate 3-epimerase | L-Ribulose 5-phosphate <=> L-Xylulose 5-phosphate | cytosol | 5.1.3.22, 5.-.-.- | 1224930.3.1883_38.peg | -
UDPGDr: UDPglucoseNAD+ oxidoreductase | H2O + 2 NAD+ + UDPglucose <=> 3 H+ + 2 NADH + UDP-D-glucuronate | cytosol | 1.1.1.22 | - | -